Cardiolipin Biosynthesis CL(18:4(6Z,9Z,12Z,15Z)/20:4(5Z,8Z,11Z,14Z)/20:4(5Z,8Z,11Z,14Z)/20:3(11Z,14Z,17Z)) (SMP0250085)

Organism: Homo sapiens
Category: Metabolic

Summary
Cardiolipin (CL) is an important component of the inner mitochondrial membrane where it constitutes about 20% of the total lipid composition. It is essential for the optimal function of numerous enzymes that are involved in mitochondrial energy metabolism (Wikipedia). Cardiolipin biosynthesis occurs mainly in the mitochondria, but there also exists an alternative synthesis route for CDP-diacylglycerol that takes place in the endoplasmic reticulum. This second route may supplement this pathway. All membrane-localized enzymes are coloured dark green in the image. First, dihydroxyacetone phosphate (or glycerone phosphate) from glycolysis is used by the cytosolic enzyme glycerol-3-phosphate dehydrogenase [NAD(+)] to synthesize sn-glycerol 3-phosphate. Second, the mitochondrial outer membrane enzyme glycerol-3-phosphate acyltransferase esterifies an acyl-group to the sn-1 position of sn-glycerol 3-phosphate to form 1-acyl-sn-glycerol 3-phosphate (lysophosphatidic acid or LPA). Third, the enzyme 1-acyl-sn-glycerol-3-phosphate acyltransferase converts LPA into phosphatidic acid (PA or 1,2-diacyl-sn-glycerol 3-phosphate) by esterifying an acyl-group to the sn-2 position of the glycerol backbone. PA is then transferred to the inner mitochondrial membrane to continue cardiolipin synthesis. Fourth, magnesium-dependent phosphatidate cytidylyltransferase catalyzes the conversion of PA into CDP-diacylglycerol. Fifth, CDP-diacylglycerol--glycerol-3-phosphate 3-phosphatidyltransferase synthesizes phosphatidylglycerophosphate (PGP). Sixth, phosphatidylglycerophosphatase and protein-tyrosine phosphatase dephosphorylates PGP to form phosphatidylglycerol (PG). Last, cardiolipin synthase catalyzes the synthesis of cardiolipin by transferring a phosphatidyl group from a second CDP-diacylglycerol to PG. It requires a divalent metal cation cofactor.

Reactions among these elements
1. Dihydroxyacetone phosphate + NADH => Glycerol 3-phosphate + NAD; catalysed by Glycerol-3-phosphate dehydrogenase [NAD(+)], cytoplasmic (GPD1)
2. Stearidonoyl-CoA + Glycerol 3-phosphate => Coenzyme A + LysoPA(18:4(6Z,9Z,12Z,15Z)/0:0); catalysed by Glycerol-3-phosphate acyltransferase (GPAM)
3. LysoPA(18:4(6Z,9Z,12Z,15Z)/0:0) + Arachidonyl-CoA => Coenzyme A + PA(18:4(6Z,9Z,12Z,15Z)/20:4(5Z,8Z,11Z,14Z)); catalysed by 1-Acyl-sn-glycerol-3-phosphate acyltransferase epsilon

Proteins
Glycerol-3-phosphate dehydrogenase [NAD(+)], cytoplasmic (GPD1, P21695); 1-Acyl-sn-glycerol-3-phosphate acyltransferase epsilon (AGPAT5, Q9NUQ2); Phosphatidate cytidylyltransferase 2 (CDS2, O95674); CDP-diacylglycerol--glycerol-3-phosphate 3-phosphatidyltransferase, mitochondrial (PGS1, Q32NB8); Phosphatidylglycerophosphatase and protein-tyrosine phosphatase 1 (PTPMT1, Q8WUK0); Cardiolipin synthase (CRLS1, Q9UJA2); Glycerol-3-phosphate acyltransferase

Genes in the diagram
GPAM

Metabolites
Arachidonyl-CoA; Coenzyme A; Cytidine monophosphate; Cytidine triphosphate; Dihydroxyacetone phosphate; Glycerol 3-phosphate; Hydrogen Ion; LysoPA(18:4(6Z,9Z,12Z,15Z)/0:0); NAD; NADH; PA(18:4(6Z,9Z,12Z,15Z)/20:4(5Z,8Z,11Z,14Z)); PG(16:0/16:0); Phosphate; Pyrophosphate; Stearidonoyl-CoA; Water

References
PMID 16678169, PMID 21173190, PMID 22409430, PMID 18238778, PMID 16460752, PMID 24549054, PMID 7772607, PMID 14702039, PMID 17974005